Organism: Homo sapiens
Category: Metabolic

Summary
A triglyceride (TG, triacylglycerol, TAG, or triacylglyceride) is an ester derived from glycerol and three fatty acids. Triglycerides are the main constituents of body fat in humans and other animals, as well as vegetable fat. They are also present in the blood to enable the bidirectional transference of adipose fat and blood glucose from the liver, and are a major component of human skin oils. (Wikipedia) De novo biosynthesis of triglycerides is also known as the phosphatidic acid pathway, and it is mainly associated with the liver and adipose tissue. All membrane-localized enzymes are coloured dark green in the image. First, dihydroxyacetone phosphate (or glycerone phosphate) from glycolysis is used by the cytosolic enzyme glycerol-3-phosphate dehydrogenase [NAD(+)] to synthesize sn-glycerol 3-phosphate. Second, the mitochondrial outer membrane enzyme glycerol-3-phosphate acyltransferase esterifies an acyl-group to the sn-1 position of sn-glycerol 3-phosphate to form 1-acyl-sn-glycerol 3-phosphate (lysophosphatidic acid or LPA). The next three steps are localized to the endoplasmic reticulum membrane. The enzyme 1-acyl-sn-glycerol-3-phosphate acyltransferase converts LPA into phosphatidic acid (1,2-diacyl-sn-glycerol 3-phosphate) by esterifying an acyl-group to the sn-2 position of the glycerol backbone. Next, magnesium-dependent phosphatidate phosphatase catalyzes the conversion of phosphatidic acid into diacylglycerol. Last, the enzyme diacylglycerol O-acyltransferase synthesizes triacylglycerol from diacylglycerol and a fatty acyl-CoA.

Proteins
Glycerol-3-phosphate acyltransferase 1, mitochondrial (GPAM, Q9HCL2); Glycerol-3-phosphate dehydrogenase [NAD(+)], cytoplasmic (GPD1, P21695); 1-acyl-sn-glycerol-3-phosphate acyltransferase alpha (AGPAT1, Q99943); Diacylglycerol O-acyltransferase 1 (DGAT1, O75907); Phosphatidate phosphatase LPIN1 (LPIN1, Q14693)

Metabolites
Coenzyme A; DG(16:1(9Z)/18:4(6Z,9Z,12Z,15Z)/0:0); Dihydroxyacetone phosphate; Glycerol 3-phosphate; Hydrogen Ion; LPA(16:1(9Z)/0:0); NAD; NADH; Oleoyl-CoA; PA(16:1(9Z)/18:4(6Z,9Z,12Z,15Z)); Palmitoleyl-CoA; Phosphate; Stearidonoyl-CoA; TG(16:1(9Z)/18:4(6Z,9Z,12Z,15Z)/18:1(9Z)); Water

Steps
1. NADH + Dihydroxyacetone phosphate + Hydrogen Ion => NAD + Glycerol 3-phosphate; catalyst: Glycerol-3-phosphate dehydrogenase [NAD(+)], cytoplasmic (GPD1)
2. Palmitoleyl-CoA + Glycerol 3-phosphate => Coenzyme A + LPA(16:1(9Z)/0:0); catalyst: Glycerol-3-phosphate acyltransferase 1, mitochondrial (GPAM)
3. LPA(16:1(9Z)/0:0) + Stearidonoyl-CoA => Coenzyme A + PA(16:1(9Z)/18:4(6Z,9Z,12Z,15Z)); catalyst: 1-acyl-sn-glycerol-3-phosphate acyltransferase alpha (AGPAT1)
4. PA(16:1(9Z)/18:4(6Z,9Z,12Z,15Z)) + Water => DG(16:1(9Z)/18:4(6Z,9Z,12Z,15Z)/0:0) + Phosphate; catalyst: Phosphatidate phosphatase LPIN1 (LPIN1)
5. DG(16:1(9Z)/18:4(6Z,9Z,12Z,15Z)/0:0) + Oleoyl-CoA => Coenzyme A + TG(16:1(9Z)/18:4(6Z,9Z,12Z,15Z)/18:1(9Z)); catalyst: Diacylglycerol O-acyltransferase 1 (DGAT1)

Linked pathways
Glycolysis via Dihydroxyacetone phosphate

References
PMID 18238778, PMID 21873652, PMID 16214399, PMID 8944226, PMID 24549054, PMID 7772607, PMID 14702039, PMID 17974005

Pathway: De Novo Triacylglycerol Biosynthesis TG(16:1(9Z)/18:4(6Z,9Z,12Z,15Z)/18:1(9Z)) (SMP0021572, PW022447)